Generated by homology with MetaCyc database (JunGeng/Microbiota-D3): inosine 5'-phosphate degradation
Organism: Bilophila wadsworthia ATCC 49260
3 reactions and 6 genes.

1. IMP dehydrogenase;inosine-5'-monophosphate dehydrogenase;inosine 5'-monophosphate dehydrogenase, EC 1.1.1.205
   IMP + NAD+ + H2O ⇌ NADH + H+ + XMP  (system)
   Genes: WP_005030395.1
   Rhea 11711; KEGG R01130

2. XMP 5'-nucleotidase;XMP phosphohydrolase, EC 3.1.3.5
   H2O + XMP → phosphate + xanthosine  (system)
   Genes: WP_029436247.1
   Rhea 28531; KEGG R02719

3. xanthine:NAD+ oxidoreductase;xanthine dehydrogenase, EC 1.17.1.4
   NAD+ + H2O + xanthine ⇌ NADH + H+ + urate  (system)
   Genes: WP_005027384.1 or WP_005028774.1 or WP_005028775.1 or WP_029436420.1
   Rhea 16672; KEGG R02103

Genes: WP_005030395.1, WP_005027384.1, WP_005028774.1, WP_005028775.1, WP_029436420.1, WP_029436247.1